AGORA2 Streptococcus mutans TCI 256: Aminosugar metabolism
Organism: Streptococcus mutans TCI 256
14 reactions and 21 genes.

1. N-Acetylglucosamine Kinase, EC 2.7.1.59
   N-acetyl-D-glucosamine + ATP → N-acetyl-D-glucosamine 6-phosphate(2-) + ADP + H+  (cytosol)
   Rhea 17420; KEGG R01201; MetaNetX MNXR95249

2. Phosphoacetylglucosamine Mutase, EC 5.4.2.3
   N-acetyl-D-glucosamine 6-phosphate(2-) ⇌ N-Acetyl-D-glucosamine 1-phosphate  (cytosol)
   Genes: WP_002278904.1 or KAU_RS0105580
   MetaNetX MNXR95250

3. UDP-N-Acetylglucosamine Diphosphorylase, EC 2.7.7.23
   N-Acetyl-D-glucosamine 1-phosphate + H+ + UTP → Diphosphate + UDP-N-acetyl-alpha-D-glucosamine(2-)  (cytosol)
   Genes: (KAU_RS0107315 and KAU_RS0107315) or (I6L88_RS02030 [WP_002262950.1] or KAU_RS0106895)
   MetaNetX MNXR105033

4. UDP-N-acetylglucosamine 2-epimerase, EC 5.1.3.14
   UDP-N-acetyl-alpha-D-glucosamine(2-) ⇌ UDP-N-acetyl-D-mannosamine  (cytosol)
   Genes: KAU_RS0106430 or wecB [WP_002263104.1]
   MetaNetX MNXR55976

5. beta-1,4-N-acetylmannosaminyltransferase, EC 2.4.1.187
   UDP-N-acetyl-D-mannosamine + Undecaprenyl diphospho N-acetyl-glucosamine ⇌ N-Acetyl-beta-D-mannosaminyl-1,4-N-acetyl-D- glucosaminyldiphosphoundecaprenol + H+ + UDP  (cytosol)
   MetaNetX MNXR71097

6. UDP-N-acetyl-D-glucosamine 2-epimerase (Hydrolysis), EC 3.2.1.183, 5.1.3.14, 5.1.3.7
   H2O + UDP-N-acetyl-alpha-D-glucosamine(2-) ⇌ N-acetyl-D-mannosamine + H+ + UDP  (cytosol)
   Genes: KAU_RS0106430 or wecB [WP_002263104.1]
   KEGG R00414; MetaNetX MNXR105025

7. N-acetylneuraminate synthase, EC 2.5.1.56, 4.1.3.19
   N-acetyl-D-mannosamine + H2O + Phosphoenolpyruvate → N-acetylneuraminate + phosphate  (cytosol)
   Genes: WP_019320097.1
   MetaNetX MNXR26433

8. UDP-N-Acetylglucosamine 4-Epimerase, EC 5.1.3.7
   UDP-N-acetyl-alpha-D-glucosamine(2-) ⇌ UDP-N-acetyl-D-galactosamine(2-)  (cytosol)
   Genes: KAU_RS0104025 or WP_002262881.1 or KAU_RS0109170
   MetaNetX MNXR55978

9. UDP-N-acetylglucosamine 1-carboxyvinyltransferase (EC 2.5.1.7)
   Phosphoenolpyruvate + UDP-N-acetyl-alpha-D-glucosamine(2-) ⇌ phosphate + UDP-N-acetyl-3-O-(1-carboxyvinyl)-D-glucosamine  (cytosol)
   Genes: WP_002266964.1 or murA [WP_002262937.1] or KAU_RS0106830 or KAU_RS0107045
   MetaNetX MNXR55980

10. N-Acetylglucosamine-6-Phosphate Deacetylase, EC 3.5.1.25
   N-acetyl-D-glucosamine 6-phosphate(2-) + H2O → Acetate + D-Glucosamine 6-phosphate  (cytosol)
   Genes: WP_019319905.1 or KAU_RS0101960
   Rhea 22939; KEGG R02059; MetaNetX MNXR95528

11. Glucosamine-6-Phosphate Deaminase, EC 3.5.99.6
   D-Glucosamine 6-phosphate + H2O → D-Fructose 6-phosphate + Ammonium  (cytosol)
   Genes: WP_019313897.1 or KAU_RS0102875
   Rhea 12175; KEGG R00765; MetaNetX MNXR99905

12. Glutamine-Fructose-6-Phosphate Transaminase, EC 2.6.1.16
   D-Fructose 6-phosphate + L-glutamine → D-Glucosamine 6-phosphate + L-glutamate  (cytosol)
   Genes: KAU_RS0105380 or KAU_RS0108110
   MetaNetX MNXR100107

13. N-Acetylneuraminate 9-Phosphate Pyruvate-Lyase (Pyruvate-Phosphorylating), EC 2.5.1.57
   N-acetyl-D-mannosamine 6-phosphate(2-) + H2O + Phosphoenolpyruvate → N-Acetylneuraminate 9-phosphate + phosphate  (cytosol)
   Genes: WP_019320097.1
   MetaNetX MNXR95288

14. UDPglucosamine 4-epimerase
   UDP-glucosamine ⇌ UDP-galactosamine  (cytosol)
   Genes: KAU_RS0104025 or KAU_RS0109170 or WP_002262881.1